One subsystem of AGORA 1.03 Bacillus cereus G9842, a genome-scale metabolic model of Bacillus cereus G9842: 27 reactions and 18 genes.

- chorismate + L-glutamine → 4-amino-4-deoxychorismate + L-glutamate(1-) in the cytosol. 4-amino-4-deoxychorismate synthase (EC 2.6.1.85), encoded by 6666666.58845.peg.66 or 6666666.58845.peg.67 or 6666666.58845.peg.1143.
- 4-amino-4-deoxychorismate → 4-Aminobenzoate + H+ + pyruvate in the cytosol. 4-aminobenzoate synthase (EC 4.1.3.38), encoded by 6666666.58845.peg.68.
- 2-Amino-4-hydroxy-6-hydroxymethyl-7,8-dihydropteridine + 4-Aminobenzoate → Dihydropteroate + H2O in the cytosol. dihydropteroate synthase, encoded by 6666666.58845.peg.69.
- ATP + Dihydropteroate + L-glutamate(1-) → ADP + 7,8-Dihydrofolate + H+ + phosphate in the cytosol. dihydrofolate synthase (EC 6.3.2.12, 6.3.2.17), encoded by 6666666.58845.peg.4498 and 6666666.58845.peg.4498.
- 7,8-Dihydrofolate + NADP+ ⇌ Folate + NADPH in the cytosol. dihydrofolate reductase, encoded by 6666666.58845.peg.2079 or 6666666.58845.peg.573.
- 7,8-Dihydrofolate + H+ + NADPH ⇌ NADP+ + 5,6,7,8-Tetrahydrofolate in the cytosol. Dihydrofolate Reductase (EC 1.5.1.3), encoded by 6666666.58845.peg.2079 or 6666666.58845.peg.573.
- ATP + 4 L-glutamate(1-) + 5,6,7,8-Tetrahydrofolate → pentaglutamyl folate (THF) + ADP + 3 H2O + H+ + phosphate in the cytosol. Folylpolyglutamate Synthetase, encoded by 6666666.58845.peg.4491.
- ATP + L-glutamate(1-) + 5,6,7,8-Tetrahydrofolate → ADP + H+ + phosphate + Tetrahydrofolyl-[Glu](2) in the cytosol. TetrahydrofolateL-glutamate gamma-ligase (ADP-forming) (EC 6.3.2.17), encoded by 6666666.58845.peg.4498 and 6666666.58845.peg.4498.
- ATP + Formate + 5,6,7,8-Tetrahydrofolate → 10-Formyltetrahydrofolate + ADP + phosphate in the cytosol. Formate-Tetrahydrofolate Ligase, encoded by 6666666.58845.peg.1984.
- 10-Formyltetrahydrofolate + ATP + 4 L-glutamate(1-) → 10-formyltetrahydrofolate-[Glu](5) + ADP + 3 H2O + H+ + phosphate in the cytosol. Folylpolyglutamate Synthetase (10Fthf), encoded by 6666666.58845.peg.4498 and 6666666.58845.peg.4498.
- H2O + 5,10-Methenyltetrahydrofolate ⇌ 10-Formyltetrahydrofolate + H+ in the cytosol. Methenyltetrahydrofolate Cyclohydrolase (EC 1.5.1.15, 3.5.4.9), encoded by (6666666.58845.peg.4216 and 6666666.58845.peg.4216) or 6666666.58845.peg.1984.
- 5-Formiminotetrahydrofolate + L-glutamate(1-) ⇌ N-Formimidoyl-L-glutamate + H+ + 5,6,7,8-Tetrahydrofolate in the cytosol. Glutamate formiminotransferase (EC 2.1.2.5) @ Glutamate formyltransferase, no gene assigned.
- 4-Aminobenzoate + 6-hydroxymethyl-dihydropterin pyrophosphate → Dihydropteroate + Diphosphate in the cytosol. dihydropteroate synthase (EC 2.5.1.15), encoded by 6666666.58845.peg.68.
- 2-Amino-4-hydroxy-6-hydroxymethyl-7,8-dihydropteridine diphosphate + 4-Aminobenzoate → Dihydropteroate + Diphosphate in the cytosol. dihydropteroate synthase (EC 2.5.1.15), encoded by 6666666.58845.peg.69.
- 7,8-dihydroneopterin 3-triphosphate(4-) + 3 H2O → Dihydroneopterin + 2 H+ + 3 phosphate in the cytosol. alkaline phosphatase (Dihydroneopterin) (EC 3.1.3.1), encoded by 6666666.58845.peg.2938 or 6666666.58845.peg.4387.
- Dihydroneopterin → 2-Amino-4-hydroxy-6-hydroxymethyl-7,8-dihydropteridine + glycolaldehyde in the cytosol. dihydroneopterin aldolase, encoded by 6666666.58845.peg.70.
- 2-Amino-4-hydroxy-6-hydroxymethyl-7,8-dihydropteridine + ATP → 2-Amino-4-hydroxy-6-hydroxymethyl-7,8-dihydropteridine diphosphate + AMP + H+ in the cytosol. 2-amino-4-hydroxy-6-hydroxymethyldihydropteridine diphosphokinase, encoded by 6666666.58845.peg.71.
- Dihydroneopterin → 6-hydroxymethyl dihydropterin + glycolaldehyde in the cytosol. dihydroneopterin aldolase, encoded by 6666666.58845.peg.69.
- 6-hydroxymethyl dihydropterin + ATP → 6-hydroxymethyl-dihydropterin pyrophosphate + AMP + H+ in the cytosol. 6-hydroxymethyl-dihydropterin pyrophosphokinase (EC 2.7.6.3), encoded by 6666666.58845.peg.70.
- 5-formyltetrahydrofolate(2-) + ATP → ADP + 5,10-Methenyltetrahydrofolate + phosphate in the cytosol. 5-Formethyltetrahydrofolate Cyclo-Ligase (EC 6.3.3.2), encoded by 6666666.58845.peg.4305.
- 5,10-Methylenetetrahydrofolate + NADP+ ⇌ 5,10-Methenyltetrahydrofolate + NADPH in the cytosol. Methylenetetrahydrofolate Dehydrogenase (NADP) (EC 1.5.1.5), encoded by 6666666.58845.peg.4216 and 6666666.58845.peg.4216.
- 5-Methyltetrahydrofolate + NADP+ ⇌ 2 H+ + 5,10-Methylenetetrahydrofolate + NADPH in the cytosol. methylenetetrahydrofolate reductase NADPH2, encoded by 6666666.58845.peg.4295.
- 5-Methyltetrahydrofolate + NAD+ ⇌ 2 H+ + 5,10-Methylenetetrahydrofolate + NADH in the cytosol. 5-Methyltetrahydrofolate:NAD+ Oxidoreductase / Ec:1.5.1.20, encoded by 6666666.58845.peg.4295.
- GTP + H2O → Formamidopyrimidine nucleoside triphosphate in the cytosol. GTP 7, 8-8, 9-Dihydrolase (EC 3.5.4.16), encoded by 6666666.58845.peg.1413.
- Formamidopyrimidine nucleoside triphosphate + H2O → 2,5-Diaminopyrimidine nucleoside triphosphate + Formate + H+ in the cytosol. Formamidopyrimidine Nucleoside Triphosphate 7, 8-8, 9-Dihydrolase (EC 3.5.4.16), encoded by 6666666.58845.peg.1413.
- 2,5-Diaminopyrimidine nucleoside triphosphate → 2,5-Diamino-6-(5-triphosphoryl-3,4-trihydroxy-2-oxopentyl)- amino-4-oxopyrimidine in the cytosol. GTP 7, 8-8, 9-Dihydrolase (EC 3.5.4.16), encoded by 6666666.58845.peg.1413.
- 7,8-dihydroneopterin 3-triphosphate(4-) + H2O → 2,5-Diamino-6-(5-triphosphoryl-3,4-trihydroxy-2-oxopentyl)- amino-4-oxopyrimidine in the cytosol. 2-Amino-4-Hydroxy-6- (Erythro-1, 2, 3-Trihydroxypropyl) Dihydropteridine Triphosphate 7, 8-8, 9-Dihydrolase (EC 3.5.4.16), encoded by 6666666.58845.peg.1413.

Subsystem: Folate metabolism